Nucleotide interconversion in Escherichia coli BCE019 MS 13
Subsystem of AGORA2 Escherichia coli BCE019 MS 13, a genome-scale metabolic model of Escherichia coli BCE019 MS 13, version 2.01. It holds 82 reactions and 72 genes.

- AMP + ATP <=> 2 ADP in the cytosol. Adenylate Kinase (EC 2.7.4.3), encoded by 1116115.3.494_17.peg. Rhea 12976; KEGG R00127; MetaNetX MNXR95450.
- AMP + GTP <=> ADP + GDP in the cytosol. Adentylate Kinase (GTP) (EC 2.7.4.10, 2.7.4.4), encoded by 1116115.3.494_17.peg. MetaNetX MNXR95452.
- ATP => 3,5-cyclic AMP(1-) + Diphosphate in the cytosol. Adenylate Cyclase (EC 4.6.1.1), encoded by (ECBCE019MS13_RS04235 or ECBCE019MS13_RS08325 or WP_000281668.1) or (WP_000281668.1 or ECBCE019MS13_RS04235 or ECBCE019MS13_RS08325). Rhea 15392; KEGG R00089; MetaNetX MNXR95444.
- 3,5-cyclic AMP(1-) + Water => AMP + proton in the cytosol. 3, 5-Cyclic-Nucleotide Phosphodiesterase (EC 3.1.4.17, 3.1.4.53), encoded by ECBCE019MS13_RS08415. Rhea 25280; KEGG R00191; MetaNetX MNXR95886.
- AMP + Water => Adenine + alpha-D-Ribose 5-phosphate in the cytosol. AMP nucleosidase (EC 3.2.2.4), encoded by WP_001060221.1 or ECBCE019MS13_RS13835. MetaNetX MNXR68363.
- Adenine + Water + proton => Hypoxanthine + Ammonium in the cytosol. adenine deaminase (EC 3.5.4.2), encoded by WP_001065718.1 or ECBCE019MS13_RS04915. Rhea 23691; KEGG R01244; MetaNetX MNXR95443.
- Water + Hypoxanthine + Nicotinamide adenine dinucleotide => proton + Nicotinamide adenine dinucleotide - reduced + Xanthine in the cytosol. hypoxanthine dehydrogenase (EC 1.17.1.4), encoded by ECBCE019MS13_RS22090 or ECBCE019MS13_RS09620 or ECBCE019MS13_RS09615 or ECBCE019MS13_RS09610. Rhea 24673; KEGG R01768; MetaNetX MNXR100747.
- hydrogenphosphate + xanthosine <=> alpha-D-Ribose 1-phosphate + Xanthine in the cytosol. Purine-Nucleoside Phosphorylase (Xanthosine) (EC 2.4.2.-, 2.4.2.1), encoded by ECBCE019MS13_RS01240 or ECBCE019MS13_RS11870 or (WP_000224879.1 or WP_000084573.1). Rhea 27641; KEGG R02297; MetaNetX MNXR103349.
- Adenosine + hydrogenphosphate <=> Adenine + alpha-D-Ribose 1-phosphate in the cytosol. Purine-Nucleoside Phosphorylase (Adenosine) (EC 2.4.2.1), encoded by ECBCE019MS13_RS01240 or ECBCE019MS13_RS11870 or (WP_000224879.1 or WP_000084573.1). Rhea 27645; KEGG R01561; MetaNetX MNXR103343.
- P(1),P(4)-bis(5-adenosyl) tetraphosphate(4-) + Water => 2 ADP + 2 proton in the cytosol. Ap4A hydrolase (EC 3.6.1.41), encoded by ECBCE019MS13_RS23270. MetaNetX MNXR734.
- Water + adenosine 3,5-bismonophosphate(4-) => AMP + hydrogenphosphate in the cytosol. 3, 5-Bisphosphate Nucleotidase (EC 3.1.3.7, 3.1.3.97), encoded by ECBCE019MS13_RS02310 or WP_001241872.1. Rhea 10043; KEGG R00188; MetaNetX MNXR96321.
- 3,5-Cyclic nucleotide + Water <=> Nucleoside 5-phosphate in the cytosol. 3,5-Cyclic-nucleotide 5-nucleotidohydrolase, encoded by ECBCE019MS13_RS08415.
- ATP + Cytidine => ADP + CMP + proton in the cytosol. ATPcytidine 5-Phosphotransferase (EC 2.7.1.213, 2.7.1.48), encoded by ECBCE019MS13_RS13445 or WP_001474427.1 or (WP_001698997.1 or ECBCE019MS13_RS09860). Rhea 24677; KEGG R00513; MetaNetX MNXR97041.
- Cytidine + GTP => CMP + GDP + proton in the cytosol. cytidine kinase (GTP) (EC 2.7.1.213, 2.7.1.48), encoded by ECBCE019MS13_RS13445 or WP_001474427.1 or (ECBCE019MS13_RS09860 or WP_001698997.1). Rhea 28165; KEGG R00517; MetaNetX MNXR97042.
- ATP + CMP <=> ADP + CDP in the cytosol. Cytidylate Kinase (CMP) (EC 2.7.4.14, 2.7.4.25), encoded by ECBCE019MS13_RS19225 or WP_001394030.1. Rhea 11603; KEGG R00512; MetaNetX MNXR97047.
- AMP + CTP <=> ADP + CDP in the cytosol. adenylate kinase (CTP), encoded by 1116115.3.494_17.peg.
- ATP + CDP <=> ADP + CTP in the cytosol. Nucleoside-Diphosphate Kinase (ATP:CDP) (EC 2.7.4.6), encoded by ECBCE019MS13_RS11345 or WP_000963837.1. Rhea 25240; KEGG R00570; MetaNetX MNXR101936.
- CTP + Water + proton => Ammonium + UTP in the cytosol. dCTP deaminase (EC 3.5.4.13), encoded by WP_001234767.1 or ECBCE019MS13_RS13450. MetaNetX MNXR82167.
- ATP + Ammonium + UTP => ADP + CTP + 2 proton + hydrogenphosphate in the cytosol. CTP Synthase (NH3) (EC 6.3.4.2), encoded by ECBCE019MS13_RS09980 or (WP_000207680.1 or ECBCE019MS13_RS07740). Rhea 16600; KEGG R00571; MetaNetX MNXR96944.
- CTP + Reduced thioredoxin => dCTP + Water + Oxidized thioredoxin in the cytosol. ribonucleoside-triphosphate reductase (CTP) (EC 1.17.4.2), encoded by ECBCE019MS13_RS02210. KEGG R02022; MetaNetX MNXR104076.
- AMP + dCTP <=> ADP + dCDP in the cytosol. adenylate kinase (dCTP), encoded by 1116115.3.494_17.peg.
- ATP + dCMP <=> ADP + dCDP in the cytosol. Cytidylate Kinase (dCMP) (EC 2.7.4.13, 2.7.4.14, 2.7.4.25), encoded by ECBCE019MS13_RS19225 or WP_001394030.1. Rhea 25097; KEGG R01665; MetaNetX MNXR97053.
- ATP + dCDP <=> ADP + dCTP in the cytosol. Nucleoside-Diphosphate Kinase (ATP:dCDP) (EC 2.7.4.6), encoded by ECBCE019MS13_RS11345 or WP_000963837.1. Rhea 27681; KEGG R02326; MetaNetX MNXR101939.
- dCTP + Water + proton => dUTP + Ammonium in the cytosol. dCTP deaminase (EC 3.5.4.13), encoded by ECBCE019MS13_RS13450 or WP_001234767.1. Rhea 22683; KEGG R02325; MetaNetX MNXR97201.
- AMP + dUTP <=> ADP + dUDP in the cytosol. adenylate kinase (dUTP), encoded by 1116115.3.494_17.peg.
- ATP + dUDP <=> ADP + dUTP in the cytosol. Nucleoside-Diphosphate Kinase (ATP:dUDP) (EC 2.7.4.6), encoded by ECBCE019MS13_RS11345 or WP_000963837.1. Rhea 28585; KEGG R02331; MetaNetX MNXR101938.
- ATP + dUMP <=> ADP + dUDP in the cytosol. ATP:dUMP Phosphotransferase (EC 3.2.1.18), encoded by ECBCE019MS13_RS02915 or ECBCE019MS13_RS05015 or WP_001295237.1. MetaNetX MNXR70065.
- Cytidine + UTP => CMP + proton + UDP in the cytosol. UTPcytidine 5-phosphotransferase (EC 2.7.1.48), encoded by ECBCE019MS13_RS13445 or WP_001474427.1 or (WP_001698997.1 or ECBCE019MS13_RS09860). MetaNetX MNXR73672.
- ATP + UDP <=> ADP + UTP in the cytosol. Nucleoside-Diphosphate Kinase (ATP:UDP) (EC 2.7.4.6), encoded by 1116115.3.2677_16.peg. Rhea 25101; KEGG R00156; MetaNetX MNXR101935.
- Reduced thioredoxin + UTP => dUTP + Water + Oxidized thioredoxin in the cytosol. ribonucleoside-triphosphate reductase (UTP) (EC 1.17.4.2), encoded by ECBCE019MS13_RS02210. KEGG R02023; MetaNetX MNXR104079.
- AMP + UTP <=> ADP + UDP in the cytosol. Uridine triphosphate:AMP phosphotransferase (EC 2.7.4.10), encoded by 1116115.3.494_17.peg. MetaNetX MNXR73615.
- CDP + Reduced thioredoxin => dCDP + Water + Oxidized thioredoxin in the cytosol. Ribonucleoside-Diphosphate Reductase (CDP) (EC 1.17.4.1), encoded by ECBCE019MS13_RS12645 or (ECBCE019MS13_RS10505 and ECBCE019MS13_RS10510 and ECBCE019MS13_RS10500) or ECBCE019MS13_RS12650. KEGG R02024; MetaNetX MNXR104064.
- ATP + dGMP <=> ADP + dGDP in the cytosol. Deoxyguanylate Kinase (dGMP:ATP) (EC 2.7.4.12, 2.7.4.13, 2.7.4.8), encoded by (ECBCE019MS13_RS02915 or WP_001295237.1 or ECBCE019MS13_RS05015) or (ECBCE019MS13_RS02915 or ECBCE019MS13_RS05015 or WP_001295237.1). Rhea 12700; KEGG R02090; MetaNetX MNXR97320.
- AMP + dGTP <=> ADP + dGDP in the cytosol. adenylate kinase (dGTP), encoded by 1116115.3.494_17.peg.
- ATP + dGDP <=> ADP + dGTP in the cytosol. Nucleoside-Diphosphate Kinase (ATP:dGDP) (EC 2.7.4.6), encoded by ECBCE019MS13_RS11345 or WP_000963837.1. Rhea 27693; KEGG R01857; MetaNetX MNXR96118.
- dGTP + Water => Deoxyguanosine + triphosphate(5-) in the cytosol. Nucleoside triphosphate tripolyhydrolase (EC 3.1.5.1), encoded by WP_000057067.1. MetaNetX MNXR69563.
- AMP + triphosphate(5-) <=> ADP + Diphosphate in the cytosol. adenylate kinase (Inorganic triphosphate) (EC 2.7.4.3), encoded by WP_001220233.1 or ECBCE019MS13_RS21310. MetaNetX MNXR480.
- ATP + Deoxyuridine => ADP + dUMP + proton in the cytosol. Deoxyuridine Kinase (ATP:Deoxyuridine) (EC 2.7.1.145, 2.7.1.21), encoded by (WP_000068089.1 or ECBCE019MS13_RS17445) or WP_001173676.1. Rhea 28209; KEGG R02099; MetaNetX MNXR97817.
- dUMP + 5,10-Methylenetetrahydrofolate => 7,8-Dihydrofolate + dTMP in the cytosol. Thymidylate Synthase (EC 2.1.1.45), encoded by 1116115.3.3021_20.peg. KEGG R02101; MetaNetX MNXR104889.
- ATP + dTMP => ADP + dTDP in the cytosol. DTMP Kinase (EC 2.7.4.12, 2.7.4.13, 2.7.4.9), encoded by ECBCE019MS13_RS18260 or WP_001257000.1. Rhea 13520; KEGG R02094; MetaNetX MNXR97804.
- AMP + dTTP <=> ADP + dTDP in the cytosol. adenylate kinase (dTTP), encoded by 1116115.3.494_17.peg.
- ATP + dTDP <=> ADP + dTTP in the cytosol. Nucleoside-Diphosphate Kinase (ATP:dTDP) (EC 2.7.4.6), encoded by ECBCE019MS13_RS11345 or WP_000963837.1. Rhea 27685; KEGG R02093; MetaNetX MNXR101937.
- Deoxyuridine + hydrogenphosphate <=> 2-Deoxy-D-ribose 1-phosphate + uracil in the cytosol. Deoxyuridine Phosphorylase (EC 2.4.2.1, 2.4.2.2, 2.4.2.3, 2.4.2.4), encoded by ECBCE019MS13_RS01240 or (WP_000084573.1 or WP_000224879.1). Rhea 22827; KEGG R02484; MetaNetX MNXR97818.
- Guanosine 3-diphosphate 5-triphosphate + Water => proton + hydrogenphosphate + Guanosine 3,5-bis(diphosphate) in the cytosol. guanosine-5-triphosphate,3-diphosphate diphosphatase (EC 3.6.1.40), encoded by WP_001299253.1 or ECBCE019MS13_RS04375. MetaNetX MNXR69191.
- Water + Guanosine 3,5-bis(diphosphate) => GDP + Diphosphate in the cytosol. guanosine-3,5-bis(diphosphate) 3-diphosphatase (EC 3.1.7.2), encoded by ECBCE019MS13_RS05005 or ECBCE019MS13_RS09960. MetaNetX MNXR69771.
- Water + Inosine => Hypoxanthine + D-ribose in the cytosol. Inosine hydrolase (EC 3.2.2.8), encoded by ECBCE019MS13_RS23380 or ECBCE019MS13_RS12995. MetaNetX MNXR69281.
- ATP + GDP <=> ADP + GTP in the cytosol. Nucleoside-Diphosphate Kinase (ATP:GDP) (EC 2.7.4.6), encoded by ECBCE019MS13_RS11345 or WP_000963837.1. Rhea 27689; KEGG R00330; MetaNetX MNXR96119.
- ATP + dIDP <=> ADP + dITP(4-) in the cytosol. Nucleoside-Diphosphate Kinase (ATP:DIDP) (EC 2.7.4.6), encoded by WP_000963837.1. Rhea 30942; KEGG R03530; MetaNetX MNXR101934.
- ATP + Nucleoside phosphate <=> ADP + Nucleoside diphosphate in the cytosol. ATP:nucleoside-phosphate phosphotransferase, encoded by ECBCE019MS13_RS02915 or WP_001295237.1 or ECBCE019MS13_RS05015.
- dAMP(2-) + Water => 2-deoxyadenosine + hydrogenphosphate in the cytosol. 5-Nucleotidase (dAMP) (EC 3.1.3.5, 3.1.3.89), encoded by ECBCE019MS13_RS21280. Rhea 29374; KEGG R02088; MetaNetX MNXR102036.
- 2-deoxyadenosine + Water + proton => Deoxyinosine + Ammonium in the cytosol. Deoxyadenosine Deaminase (EC 3.5.4.4), encoded by WP_001413298.1 or ECBCE019MS13_RS15945. Rhea 28193; KEGG R02556; MetaNetX MNXR97076.
- AMP + Water => Adenosine + hydrogenphosphate in the cytosol. 5-Nucleotidase (AMP) (EC 3.1.3.5), encoded by ECBCE019MS13_RS21280. Rhea 29378; KEGG R00183; MetaNetX MNXR102037.
- Adenosine + ATP => ADP + AMP + proton in the cytosol. Adenosine Kinase (EC 2.7.1.20, 2.7.1.74), encoded by ECBCE019MS13_RS23020 or WP_001697648.1. Rhea 20827; KEGG R00185; MetaNetX MNXR95456.
- dGMP + Water => Deoxyguanosine + hydrogenphosphate in the cytosol. 5-Nucleotidase (dGMP) (EC 3.1.3.5, 3.1.3.89), encoded by ECBCE019MS13_RS21280. Rhea 29382; KEGG R01968; MetaNetX MNXR102038.
- 3,5-cyclic GMP(1-) + Water => GMP + proton in the cytosol. 3, 5-Cyclic-Nucleotide Phosphodiesterase (EC 3.1.4.17, 3.1.4.35), encoded by ECBCE019MS13_RS08415. Rhea 16960; KEGG R01234; MetaNetX MNXR100078.
- ATP + GMP <=> ADP + GDP in the cytosol. Guanylate Kinase (GMP:ATP) (EC 2.7.4.8), encoded by (ECBCE019MS13_RS02915 or WP_001295237.1 or ECBCE019MS13_RS05015) or (WP_001295237.1 or ECBCE019MS13_RS05015 or ECBCE019MS13_RS02915). Rhea 20783; KEGG R00332; MetaNetX MNXR100144.
- dATP + GMP <=> dADP + GDP in the cytosol. guanylate kinase (GMPdATP) (EC 2.7.4.8), encoded by ECBCE019MS13_RS02915 or WP_001295237.1 or ECBCE019MS13_RS05015. MetaNetX MNXR69139.
- AMP + dATP <=> ADP + dADP in the cytosol. adenylate kinase (dATP), encoded by 1116115.3.494_17.peg.
- ATP + dADP <=> ADP + dATP in the cytosol. Nucleoside-Diphosphate Kinase (ATP:dADP) (EC 2.7.4.6), encoded by ECBCE019MS13_RS11345 or WP_000963837.1. Rhea 27677; KEGG R01137; MetaNetX MNXR101940.
- ATP + dAMP(2-) <=> ADP + dADP in the cytosol. ATP:AMP Phosphotransferase Ec:2.7.4.11, encoded by WP_001220233.1 or ECBCE019MS13_RS21310. MetaNetX MNXR68634.
- GMP + 2 proton + Nicotinamide adenine dinucleotide phosphate - reduced => IMP + Nicotinamide adenine dinucleotide phosphate + Ammonium in the cytosol. GMP Reductase (EC 1.7.1.7), encoded by 1116115.3.114.peg. Rhea 17188; KEGG R01134; MetaNetX MNXR100382.
- L-aspartate + GTP + IMP => N6-(1,2-Dicarboxyethyl)-AMP + GDP + 2 proton + hydrogenphosphate in the cytosol. Adenylosuccinate Synthase (EC 6.3.4.4), encoded by 1116115.3.4634.peg. Rhea 15756; KEGG R01135; MetaNetX MNXR95495.
- Water + IMP + Nicotinamide adenine dinucleotide => proton + Nicotinamide adenine dinucleotide - reduced + Xanthosine 5-phosphate in the cytosol. IMP Dehydrogenase (EC 1.1.1.205), encoded by 1116115.3.2665_19.peg. Rhea 11711; KEGG R01130; MetaNetX MNXR100830.
- ATP + L-glutamine + Water + Xanthosine 5-phosphate => AMP + L-glutamate + GMP + 2 proton + Diphosphate in the cytosol. GMP Synthase (EC 6.3.5.2), encoded by 1116115.3.2666_17.peg. Rhea 11683; KEGG R01231; MetaNetX MNXR100384.
- GMP + Water => Guanosine + hydrogenphosphate in the cytosol. 5-Nucleotidase (GMP) (EC 3.1.3.5), encoded by ECBCE019MS13_RS21280. Rhea 27717; KEGG R01227; MetaNetX MNXR100381.
- Guanosine + Water => Guanine + D-ribose in the cytosol. Guanosine ribohydrolase (EC 3.2.2.1), encoded by ECBCE019MS13_RS12995 or ECBCE019MS13_RS23380. MetaNetX MNXR69180.
- ATP + Guanosine => ADP + GMP + proton in the cytosol. guanosine kinase (EC 2.7.1.73), encoded by ECBCE019MS13_RS21295. MetaNetX MNXR2817.
- Guanosine + Water + proton <=> Ammonium + xanthosine in the cytosol. Guanosine Aminohydrolase (EC 3.5.4.15), encoded by ECBCE019MS13_RS13640. KEGG R02145; MetaNetX MNXR105466.
- Water + xanthosine => D-ribose + Xanthine in the cytosol. Xanthosine hydrolase (EC 3.2.2.8), encoded by ECBCE019MS13_RS23380 or ECBCE019MS13_RS12995. MetaNetX MNXR70077.
- Water + Xanthosine 5-phosphate => hydrogenphosphate + xanthosine in the cytosol. 5-Nucleotidase (XMP) (EC 3.1.3.5), encoded by ECBCE019MS13_RS21280. Rhea 28533; KEGG R02719; MetaNetX MNXR102029.
- ADP + Reduced thioredoxin => dADP + Water + Oxidized thioredoxin in the cytosol. Ribonucleoside-Diphosphate Reductase (ADP) (EC 1.17.4.1), encoded by ECBCE019MS13_RS12645 or (ECBCE019MS13_RS10505 and ECBCE019MS13_RS10500 and ECBCE019MS13_RS10510) or ECBCE019MS13_RS12650. KEGG R02017; MetaNetX MNXR104060.
- GDP + Reduced thioredoxin => dGDP + Water + Oxidized thioredoxin in the cytosol. Ribonucleoside-Diphosphate Reductase (GDP) (EC 1.17.4.1), encoded by ECBCE019MS13_RS12645 or (ECBCE019MS13_RS10510 and ECBCE019MS13_RS10500 and ECBCE019MS13_RS10505) or ECBCE019MS13_RS12650. KEGG R02019; MetaNetX MNXR104062.
- Reduced thioredoxin + UDP => dUDP + Water + Oxidized thioredoxin in the cytosol. Ribonucleoside-Diphosphate Reductase (UDP) (EC 1.17.4.1), encoded by ECBCE019MS13_RS12645 or (ECBCE019MS13_RS10505 and ECBCE019MS13_RS10500 and ECBCE019MS13_RS10510) or ECBCE019MS13_RS12650. KEGG R02018; MetaNetX MNXR104066.
- ATP + Reduced thioredoxin => dATP + Water + Oxidized thioredoxin in the cytosol. ribonucleoside-triphosphate reductase (ATP) (EC 1.17.4.2), encoded by ECBCE019MS13_RS02210. KEGG R02014; MetaNetX MNXR104070.
- GTP + Reduced thioredoxin => dGTP + Water + Oxidized thioredoxin in the cytosol. ribonucleoside-triphosphate reductase (GTP) (EC 1.17.4.2), encoded by ECBCE019MS13_RS02210. KEGG R02020; MetaNetX MNXR104073.
- ATP + proton + sulfate => 5-adenylyl sulfate(2-) + Diphosphate in the cytosol. Sulfate Adenylyltransferase (EC 2.7.7.4), encoded by 1116115.3.2930_9.peg or 1116115.3.2931_10.peg. KEGG R00529; MetaNetX MNXR104240.
- 5-adenylyl sulfate(2-) + ATP => ADP + proton + Phosphoadenosine phosphosulfate in the cytosol. Adenylyl-Sulfate Kinase (EC 2.7.1.25), encoded by 1116115.3.2929.peg. Rhea 24155; KEGG R00509; MetaNetX MNXR95159.
- Water + Phosphoadenosine phosphosulfate => 5-adenylyl sulfate(2-) + hydrogenphosphate in the cytosol. 3, 5-Bisphosphate Nucleotidase (Paps) (EC 3.1.3.7), encoded by WP_001241872.1. KEGG R00508; MetaNetX MNXR96322.
- ATP + Thymidine => ADP + dTMP + proton in the cytosol. Thymidine Kinase (ATP:Thymidine) (EC 2.7.1.145, 2.7.1.21), encoded by (WP_000068089.1 or ECBCE019MS13_RS17445) or WP_001173676.1. KEGG R01567; MetaNetX MNXR104885.
- ATP + UMP <=> ADP + UDP in the cytosol. UMP Kinase (EC 2.7.4.14, 2.7.4.22, 2.7.4.4), encoded by (WP_001220233.1 or ECBCE019MS13_RS21310) or (ECBCE019MS13_RS02915 or WP_001295237.1 or ECBCE019MS13_RS05015). KEGG R00158; MetaNetX MNXR105118.
- Cytidine + ITP(3-) => CMP + proton + IDP(3-) in the cytosol. ITPcytidine 5-phosphotransferase (EC 2.7.4.14), encoded by (WP_001394030.1 or ECBCE019MS13_RS19225) or (ECBCE019MS13_RS09860 or WP_001698997.1). MetaNetX MNXR73711.
- ATP + IDP(3-) <=> ADP + ITP(3-) in the cytosol. Nucleoside-Diphosphate Kinase (ATP:IDP) (EC 2.7.4.6), encoded by ECBCE019MS13_RS11345 or WP_000963837.1. Rhea 30350; KEGG R00722; MetaNetX MNXR101941.